Fatty acid elongation in Corynebacterium accolens
Subsystem of 38284.26 (emmamglass/ProbioticsAndWomensHealth), a genome-scale metabolic model of Corynebacterium accolens. It holds 14 reactions and 4 genes.
The model file names no subsystems; reactions are grouped by the subsystem or pathway that their identifiers have in BiGG, VMH, KEGG or MetaCyc, so a group may be only a fragment of its pathway.
Identifiers like cbw:RR42_s3042 are KEGG genes, often of other species, which seem to stand in for this genome's matching genes.

1. 3-Hydroxyacyl-Coa Dehydrogenase (C16:0) (rxn34739_c), EC 1.1.1.211, 1.1.1.35
   3-Oxopalmitoyl-CoA + NADH + H+ ⇌ (S)-3-Hydroxyhexadecanoyl-CoA + NAD  (cytosol)
   Genes: cbw:RR42_s3042

2. Enoyl-Coa Hydratase (C16:0) (rxn34733_c), EC 4.2.1.17, 4.2.1.74
   (S)-3-Hydroxyhexadecanoyl-CoA ⇌ H2O + (2E)-Hexadecenoyl-CoA  (cytosol)
   Genes: ccj:UL81_03965 or dex:HWD60_13890

3. 3-Hydroxyacyl-Coa Dehydrogenase (C8:0) (rxn34735_c), EC 1.1.1.211, 1.1.1.35
   3-Oxooctanoyl-CoA + NADH + H+ ⇌ (S)-Hydroxyoctanoyl-CoA + NAD  (cytosol)
   Genes: cbw:RR42_s3042

4. Enoyl-Coa Hydratase (C8:0) (rxn34729_c), EC 4.2.1.17, 4.2.1.74
   (S)-Hydroxyoctanoyl-CoA ⇌ H2O + (2E)-Octenoyl-CoA  (cytosol)
   Genes: ccj:UL81_03965 or dex:HWD60_13890

5. 3-Hydroxyacyl-Coa Dehydrogenase (C10:0) (rxn34736_c), EC 1.1.1.211, 1.1.1.35
   3-Oxodecanoyl-CoA + NADH + H+ ⇌ (S)-Hydroxydecanoyl-CoA + NAD  (cytosol)
   Genes: cbw:RR42_s3042

6. Enoyl-Coa Hydratase (C10:0) (rxn34730_c), EC 4.2.1.17, 4.2.1.74
   (S)-Hydroxydecanoyl-CoA ⇌ H2O + (2E)-Decenoyl-CoA  (cytosol)
   Genes: ccj:UL81_03965 or dex:HWD60_13890

7. 3-Hydroxyacyl-Coa Dehydrogenase (C12:0) (rxn34737_c), EC 1.1.1.211, 1.1.1.35
   3-Oxododecanoyl-CoA + NADH + H+ ⇌ (S)-3-Hydroxydodecanoyl-CoA + NAD  (cytosol)
   Genes: cbw:RR42_s3042

8. Enoyl-Coa Hydratase (C12:0) (rxn34731_c), EC 4.2.1.17, 4.2.1.74
   (S)-3-Hydroxydodecanoyl-CoA ⇌ H2O + (2E)-Dodecenoyl-CoA  (cytosol)
   Genes: ccj:UL81_03965 or dex:HWD60_13890

9. 3-Hydroxyacyl-Coa Dehydrogenase (C14:0) (rxn34738_c), EC 1.1.1.211, 1.1.1.35
   3-Oxotetradecanoyl-CoA + NADH + H+ ⇌ (S)-3-Hydroxytetradecanoyl-CoA + NAD  (cytosol)
   Genes: cbw:RR42_s3042

10. Enoyl-Coa Hydratase (C14:0) (rxn34732_c), EC 4.2.1.17, 4.2.1.74
   (S)-3-Hydroxytetradecanoyl-CoA ⇌ H2O + (2E)-Tetradecenoyl-CoA  (cytosol)
   Genes: ccj:UL81_03965 or dex:HWD60_13890

11. Acetyl-Coa C-Acyltransferase, Putative / 3-Ketoacyl-Coa Thiolase, Putative (rxn19980_c), EC 2.3.1.16, 2.3.1.9
   Acetyl-CoA + Butyryl-CoA ⇌ CoA + 3-Oxohexanoyl-CoA  (cytosol)
   Genes: cii:CIMIT_11080

12. 3-Hydroxyacyl-Coa Dehydrogenase (C6:0) (rxn34734_c), EC 1.1.1.211, 1.1.1.35
   3-Oxohexanoyl-CoA + NADH + H+ ⇌ (S)-Hydroxyhexanoyl-CoA + NAD  (cytosol)
   Genes: cbw:RR42_s3042

13. Enoyl-Coa Hydratase (C6:0) (rxn34728_c), EC 4.2.1.-, 4.2.1.17, 4.2.1.74
   (S)-Hydroxyhexanoyl-CoA ⇌ H2O + (2E)-Hexenoyl-CoA  (cytosol)
   Genes: ccj:UL81_03965 or dex:HWD60_13890

14. (3S)-3-Hydroxyacyl-CoA hydro-lyase (rxn06216_c), EC 4.2.1.-, 4.2.1.134, 4.2.1.17
   (S)-3-Hydroxyacyl-CoA ⇌ trans-2-Enoyl-CoA + H2O  (cytosol)
   Genes: dex:HWD60_13890

Genes: cbw:RR42_s3042, ccj:UL81_03965, dex:HWD60_13890, cii:CIMIT_11080